# Valine, leucine and isoleucine degradation - Clostridium kluyveri NBRC 12016
KEGG pathway ckr00280
Organism: Clostridium kluyveri NBRC 12016 (Prokaryotes > Bacteria > Clostridia > Clostridium)
Genes are placed on KEGG's reference pathway by orthology. The organism may not use every step.
Class: Metabolism > Amino acid metabolism

Reactions:
  L-Leucine <=> 4-Methyl-2-oxopentanoate. L-Leucine + 2-Oxoglutarate <=> 4-Methyl-2-oxopentanoate + L-Glutamate (R01090, EC 2.6.1.42). Catalysed by branched-chain amino acid aminotransferase: CKR_3198, CKR_1874.
  Enzyme N6-(dihydrolipoyl)lysine => Enzyme N6-(lipoyl)lysine. Enzyme N6-(dihydrolipoyl)lysine + NAD+ <=> Enzyme N6-(lipoyl)lysine + NADH + H+ (R07618, EC 1.8.1.4). Catalysed by dihydrolipoyl dehydrogenase: CKR_1642, CKR_1997.
  (S)-2-Methylbutanoyl-CoA => 2-Methylbut-2-enoyl-CoA. (S)-2-Methylbutanoyl-CoA + Acceptor <=> 2-Methylbut-2-enoyl-CoA + Reduced acceptor (R03172, EC 1.3.8.1). Catalysed by butyryl-CoA dehydrogenase: CKR_0400.
  Acetyl-CoA <=> Acetoacetyl-CoA. 2 Acetyl-CoA <=> CoA + Acetoacetyl-CoA (R00238, EC 2.3.1.9). Catalysed by acetyl-CoA C-acetyltransferase: CKR_3261, CKR_3262, CKR_3263.
  2-Methylpropanoyl-CoA => 2-Methylprop-2-enoyl-CoA. 2-Methylpropanoyl-CoA + Acceptor <=> 2-Methylprop-2-enoyl-CoA + Reduced acceptor (R02661, EC 1.3.8.1). Catalysed by butyryl-CoA dehydrogenase: CKR_0400.
  (S)-Methylmalonate semialdehyde => Methylmalonate. (S)-Methylmalonate semialdehyde + NAD+ + H2O <=> Methylmalonate + NADH + H+ (R03869, EC 1.2.1.3). Catalysed by aldehyde dehydrogenase (NAD+): CKR_1943.
  L-Valine <=> 3-Methyl-2-oxobutanoic acid. L-Valine + 2-Oxoglutarate <=> 3-Methyl-2-oxobutanoic acid + L-Glutamate (R01214, EC 2.6.1.42). Catalysed by branched-chain amino acid aminotransferase: CKR_3198, CKR_1874.
  L-Isoleucine <=> (S)-3-Methyl-2-oxopentanoic acid. L-Isoleucine + 2-Oxoglutarate <=> (S)-3-Methyl-2-oxopentanoic acid + L-Glutamate (R02199, EC 2.6.1.42). Catalysed by branched-chain amino acid aminotransferase: CKR_3198, CKR_1874.
  L-3-Aminoisobutanoate <=> (S)-Methylmalonate semialdehyde. L-3-Aminoisobutanoate + 2-Oxoglutarate <=> (S)-Methylmalonate semialdehyde + L-Glutamate (R04188, EC 2.6.1.22). Catalysed by 4-aminobutyrate aminotransferase / (S)-3-amino-2-methylpropionate transaminase / 5-aminovalerate transaminase: CKR_2759, CKR_1808.
